One subsystem of Achromobacter xylosoxidans GCA_036035015.1 (cristalzucsd/Achromobacter_xylosoxidans), a genome-scale metabolic model of Achromobacter xylosoxidans: 17 reactions and 18 genes.
The model file names no subsystems; reactions are grouped by the subsystem or pathway that their identifiers have in BiGG, VMH, KEGG or MetaCyc, so a group may be only a fragment of its pathway.

1. Nitric oxide dioxygenase, EC 1.14.12.17
   2 O2 + 2 Nitric oxide + NADPH → H+ + NADP+ + 2 Nitrate  (cytoplasm)
   Genes: G_MEC6413380__46__1 [MEC6413380.1]

2. Nitrate reductase (NADH), EC 1.7.1.2
   H+ + NADH + Nitrate ⇌ NAD+ + H2O + Nitrite  (cytoplasm)
   Genes: G_MEC6409651__46__1 [MEC6409651.1] and G_MEC6409651__46__1 [MEC6409651.1]

3. Nitrate reductase (NADH), EC 1.7.1.4
   5 H+ + 3 NADPH + Nitrite ⇌ Ammonium + 3 NADP+ + 2 H2O  (cytoplasm)
   Genes: G_MEC6409653__46__1 [MEC6409653.1] and G_MEC6409652__46__1 [MEC6409652.1]

4. Nitric oxide dioxygenase, EC 1.14.12.17
   2 O2 + 2 Nitric oxide + NADH → H+ + NAD+ + 2 Nitrate  (cytoplasm)
   Genes: G_MEC6413380__46__1 [MEC6413380.1]

5. Phenethylamine oxidase, EC 1.4.3.4, 1.4.3.22, 1.4.3.21, 1.4.3.6
   Phenethylamine + H2O + O2 → Ammonium + Phenylacetaldehyde + Hydrogen peroxide  (periplasm)

6. Nitrate reductase (Ubiquinol-8)
   H2O [periplasm] + Nitrite [periplasm] + Ubiquinone-8 [cytoplasm] ⇌ Ubiquinol-8 [cytoplasm] + Nitrate [periplasm]

7. Formamidase, EC 3.5.1.49
   H2O + Formamide → Ammonium + Formate  (cytoplasm)
   Genes: G_MEC6410763__46__1 [MEC6410763.1]

8. Urea carboxylase, EC 6.3.4.6
   Urea + ATP + Bicarbonate ⇌ H+ + ADP + Phosphate + Allophanate  (cytoplasm)
   Genes: G_MEC6409797__46__1 [MEC6409797.1]

9. Allophanate hydrolase, EC 3.5.1.54
   3 H+ + H2O + Allophanate ⇌ 2 Ammonium + 2 CO2  (cytoplasm)
   Genes: ((G_MEC6408249__46__1 [MEC6408249.1] or G_MEC6408513__46__1 [MEC6408513.1]) and (G_MEC6408512__46__1 [MEC6408512.1] or G_MEC6408250__46__1 [MEC6408250.1])) or G_MEC6409796__46__1 [MEC6409796.1]

10. Allantoinase, EC 3.5.2.5
   H2O + Allantoin → H+ + Allantoate  (cytoplasm)
   Genes: G_MEC6409377__46__1 [MEC6409377.1]

11. Allantoate amidinohydrolase
   2 H+ + H2O + Allantoate → Ammonium + S-ureidoglycine + CO2  (cytoplasm)
   Genes: G_MEC6413473__46__1 [MEC6413473.1]

12. Ureidoglycine aminohydrolase
   H2O + S-ureidoglycine → Ammonium + (-)-Ureidoglycolate  (cytoplasm)

13. Ureidoglycolate hydrolase, EC 3.5.3.19, 3.5.1.116
   2 H+ + H2O + (-)-Ureidoglycolate → Glyoxylate + 2 Ammonium + CO2  (cytoplasm)

14. Carbamate kinase, EC 2.7.2.2
   Ammonium + ATP + CO2 ⇌ 2 H+ + ADP + Carbamoyl phosphate  (cytoplasm)
   Genes: G_MEC6411498__46__1 [MEC6411498.1]

15. Cyanate aminohydrolase, EC 4.2.1.104
   3 H+ + Cyanate + Bicarbonate → Ammonium + 2 CO2  (cytoplasm)
   Genes: G_MEC6410671__46__1 [MEC6410671.1]

16. Oxamate transcarbamoylase, EC 2.1.3.5
   Phosphate + Oxalureate → Oxamate + Carbamoyl phosphate  (cytoplasm)
   Genes: G_MEC6410303__46__1 [MEC6410303.1]

17. NADH:flavorubredoxin oxidoreductase, EC 1.7.1.14
   H+ + 2 Nitric oxide + NADH → NAD+ + Nitrous oxide + H2O  (cytoplasm)
   Genes: G_MEC6411672__46__1 [MEC6411672.1] and G_MEC6408123__46__1 [MEC6408123.1]

Genes: G_MEC6413380__46__1, G_MEC6408249__46__1, G_MEC6408513__46__1, G_MEC6408512__46__1, G_MEC6408250__46__1, G_MEC6409796__46__1, G_MEC6410763__46__1, G_MEC6409797__46__1, G_MEC6409377__46__1, G_MEC6411498__46__1, G_MEC6413473__46__1, G_MEC6409651__46__1, G_MEC6410671__46__1, G_MEC6409653__46__1, G_MEC6409652__46__1, G_MEC6410303__46__1, G_MEC6411672__46__1, G_MEC6408123__46__1

Subsystem: Nitrogen metabolism